Pathway: Pentose phosphate pathway - Helicobacter pylori Sat464
KEGG pathway hpt00030
Organism: Helicobacter pylori Sat464 (Prokaryotes > Bacteria > Campylobacterota > Helicobacter)
The steps and any description are KEGG's general ones. This genome's genes are matched to them by orthology.
Class: Metabolism > Carbohydrate metabolism

The pentose phosphate pathway is a process of glucose turnover that produces NADPH as reducing equivalents and pentoses as essential parts of nucleotides. There are two different phases in the pathway. One is irreversible oxidative phase in which glucose-6P is converted to ribulose-5P by oxidative decarboxylation, and NADPH is generated. The other is reversible non-oxidative phase in which phosphorylated sugars are interconverted to generate xylulose-5P, ribulose-5P, and ribose-5P. Phosphoribosyl pyrophosphate (PRPP) formed from ribose-5P is an activated compound used in the biosynthesis of histidine and purine/pyrimidine nucleotides. This pathway map also shows the Entner-Doudoroff pathway where 6-P-gluconate is dehydrated and then cleaved into pyruvate and glyceraldehyde-3P.

## Pentose phosphate pathway, non-oxidative phase, fructose-6P => ribose-5P (module M00007, complete in this genome)
1. D-Fructose 6-phosphate + D-Glyceraldehyde 3-phosphate <=> D-Erythrose 4-phosphate + D-Xylulose 5-phosphate (R01067, EC 2.2.1.1). Catalysed by transketolase: HPSAT_01800.
2. D-Erythrose 4-phosphate + D-Fructose 6-phosphate <=> Sedoheptulose 7-phosphate + D-Glyceraldehyde 3-phosphate. Sedoheptulose 7-phosphate + D-Glyceraldehyde 3-phosphate <=> D-Erythrose 4-phosphate + D-Fructose 6-phosphate (R08575, EC 2.2.1.2). Catalysed by transaldolase: HPSAT_07200.
3. Sedoheptulose 7-phosphate + D-Glyceraldehyde 3-phosphate <=> D-Ribose 5-phosphate + D-Xylulose 5-phosphate (R01641, EC 2.2.1.1). Catalysed by transketolase: HPSAT_01800.
4. D-Xylulose 5-phosphate <=> D-Ribulose 5-phosphate. D-Ribulose 5-phosphate <=> D-Xylulose 5-phosphate (R01529, EC 5.1.3.1). Catalysed by ribulose-phosphate 3-epimerase: HPSAT_07475.
5. D-Ribulose 5-phosphate <=> D-Ribose 5-phosphate. D-Ribose 5-phosphate <=> D-Ribulose 5-phosphate (R01056, EC 5.3.1.6). Catalysed by ribose 5-phosphate isomerase B: HPSAT_03935.

## Entner-Doudoroff pathway, glucose-6P => glyceraldehyde-3P + pyruvate (module M00008, complete in this genome)
1. beta-D-Glucose 6-phosphate => D-Glucono-1,5-lactone 6-phosphate. beta-D-Glucose 6-phosphate + NADP+ <=> D-Glucono-1,5-lactone 6-phosphate + NADPH + H+ (R02736, EC 1.1.1.363, 1.1.1.49). Catalysed by glucose-6-phosphate 1-dehydrogenase: HPSAT_05260.
2. D-Glucono-1,5-lactone 6-phosphate => 6-Phospho-D-gluconate. D-Glucono-1,5-lactone 6-phosphate + H2O <=> 6-Phospho-D-gluconate (R02035, EC 3.1.1.31). Catalysed by 6-phosphogluconolactonase: HPSAT_05265.
3. 6-Phospho-D-gluconate => 2-Dehydro-3-deoxy-6-phospho-D-gluconate. 6-Phospho-D-gluconate <=> 2-Dehydro-3-deoxy-6-phospho-D-gluconate + H2O (R02036, EC 4.2.1.12). Catalysed by phosphogluconate dehydratase: HPSAT_05255.
4. 2-Dehydro-3-deoxy-6-phospho-D-gluconate <=> D-Glyceraldehyde 3-phosphate + Pyruvate (R05605, EC 4.1.2.14). Catalysed by 2-dehydro-3-deoxyphosphogluconate aldolase / (4S)-4-hydroxy-2-oxoglutarate aldolase: HPSAT_05250.

## Pentose phosphate pathway (Pentose phosphate cycle) (module M00004, partly present)
1. beta-D-Glucose 6-phosphate => D-Glucono-1,5-lactone 6-phosphate. Reaction R02736 (HPSAT_05260), as in step 1 of module M00008. Alternatively: beta-D-Glucose 6-phosphate + NAD+ <=> D-Glucono-1,5-lactone 6-phosphate + NADH + H+ (R10907, EC 1.1.1.363). Catalysed by glucose-6-phosphate 1-dehydrogenase: HPSAT_05260.
2. D-Glucono-1,5-lactone 6-phosphate => 6-Phospho-D-gluconate. Reaction R02035 (HPSAT_05265), as in step 2 of module M00008.
3. 6-Phospho-D-gluconate => D-Ribulose 5-phosphate. Reaction R01528 or R10221. No gene is listed for this step.
4. D-Ribulose 5-phosphate <=> D-Xylulose 5-phosphate. Reaction R01529 (HPSAT_07475), as in step 4 of module M00007.
5. From the product of step 3: D-Ribulose 5-phosphate <=> D-Ribose 5-phosphate. Reaction R01056 (HPSAT_03935), as in step 5 of module M00007.
6. D-Ribose 5-phosphate + D-Xylulose 5-phosphate <=> Sedoheptulose 7-phosphate + D-Glyceraldehyde 3-phosphate. Reaction R01641 (HPSAT_01800), as in step 3 of module M00007.
7. Sedoheptulose 7-phosphate + D-Glyceraldehyde 3-phosphate <=> D-Erythrose 4-phosphate + D-Fructose 6-phosphate. Reaction R08575 (HPSAT_07200), as in step 2 of module M00007.
8. D-Erythrose 4-phosphate + D-Xylulose 5-phosphate <=> D-Fructose 6-phosphate + D-Glyceraldehyde 3-phosphate. Reaction R01067 (HPSAT_01800), as in step 1 of module M00007.
9. D-Fructose 6-phosphate <=> alpha-D-Glucose 6-phosphate. alpha-D-Glucose 6-phosphate <=> D-Fructose 6-phosphate (R13199, EC 5.3.1.9). Catalysed by glucose-6-phosphate isomerase: pgi (HPSAT_05620).
10. alpha-D-Glucose 6-phosphate <=> beta-D-Glucose 6-phosphate (R02739, EC 5.3.1.9). Catalysed by glucose-6-phosphate isomerase: pgi.

## Further reactions
  D-Fructose 1,6-bisphosphate <=> D-Glyceraldehyde 3-phosphate. D-Fructose 1,6-bisphosphate <=> Glycerone phosphate + D-Glyceraldehyde 3-phosphate (R01068, EC 4.1.2.13). Catalysed by fructose-bisphosphate aldolase, class II: HPSAT_00855.
  D-Ribose 5-phosphate <=> 5-Phospho-alpha-D-ribose 1-diphosphate. ATP + D-Ribose 5-phosphate <=> AMP + 5-Phospho-alpha-D-ribose 1-diphosphate (R01049, EC 2.7.6.1). Catalysed by ribose-phosphate pyrophosphokinase: HPSAT_03085.
  D-Fructose 1,6-bisphosphate => D-Fructose 6-phosphate. D-Fructose 1,6-bisphosphate + H2O <=> D-Fructose 6-phosphate + Orthophosphate (R00762, EC 3.1.3.11). Catalysed by fructose-1,6-bisphosphatase I: HPSAT_07480.
  alpha-D-Glucose 6-phosphate <=> beta-D-Fructose 6-phosphate (R02740, EC 5.3.1.9). Catalysed by glucose-6-phosphate isomerase: pgi.
  alpha-D-Ribose 1-phosphate <=> D-Ribose 5-phosphate (R01057, EC 5.4.2.2, 5.4.2.7). Catalysed by phosphopentomutase: HPSAT_05690; phosphomannomutase / phosphoglucomutase: HPSAT_06165.
  2-Deoxy-D-ribose 1-phosphate <=> 2-Deoxy-D-ribose 5-phosphate (R02749, EC 5.4.2.7). Catalysed by phosphopentomutase: HPSAT_05690.

## Modules complete in this genome
  PRPP biosynthesis, ribose-5P => PRPP (M00005)
  Pentose phosphate pathway, non-oxidative phase, fructose-6P => ribose-5P (M00007)
  Entner-Doudoroff pathway, glucose-6P => glyceraldehyde-3P + pyruvate (M00008)
